Exchange and demand reactions in an organism or community that the file does not name
Subsystem of P2_D12 (Mvgnu/glyclact), a genome-scale metabolic model of an organism or community that the file does not name. It holds 15 reactions.

Boundary reactions, extracellular space, both ways: Acetoacetate; L-Fucose; D-Galacturonate; Myo-Inositol; D-Mannitol 1-phosphate; Propanoyl phosphate; D-tartrate; L-tartrate.

Boundary reactions, cytosol, leaves the system: 2-Octaprenyl-6-hydroxyphenol; P-Cresol; 5'-deoxyribose; S-Adenosyl-4-methylthio-2-oxobutanoate; Heme O C49H56FeN4O5; Lipoate (protein bound); Siroheme.